One subsystem of SGB_006 (petemeng/metagenomics-best-practices), a genome-scale metabolic model of an organism or community that the file does not name: 4 reactions and 2 genes.

reaction | equation | compartment | EC | gene rule | PMID
Anthranilate:CoA ligase (AMP-forming) | ATP + CoA + Anthranilate -> PPi + AMP + Anthranilyl-CoA | cytosol | 6.2.1.32 | SGB_006__k141_30010_7 | -
anthranilyl-CoA,NADH:oxygen oxidoreductase (de-aromatizing) | 2 H+ + O2 + 2 NADH + Anthranilyl-CoA -> H2O + 2 NAD + 2-Amino-5-oxo-cyclohex-1-enecarboxy-CoA | cytosol | 1.14.13.40 | SGB_006__k141_37287_1 | -
anthranilyl-CoA,NADH:oxygen oxidoreductase (de-aromatizing) | 2 H+ + O2 + 2 NADPH + Anthranilyl-CoA -> H2O + 2 NADP + 2-Amino-5-oxo-cyclohex-1-enecarboxy-CoA | cytosol | 1.14.13.40 | SGB_006__k141_37287_1 | -
N-Methylanthranilate:CoA ligase (AMP-forming) | ATP + CoA + N-Methylanthranilate -> PPi + AMP + N-Methylanthraniloyl-CoA | cytosol | 6.2.1.32 | SGB_006__k141_30010_7 | -

Genes: SGB_006__k141_30010_7, SGB_006__k141_37287_1

Subsystem: anthranilate degradation II (aerobic)